One subsystem of Path2Models BMID000000142109, a genome-scale metabolic model of Bordetella pertussis (strain ATCC 9797 / DSM 5571 / NCTC 10739 / 18323): 11 reactions and 28 genes.
The model assigns no subsystems; reactions are grouped by the KEGG pathway of their KEGG reaction, so a group may be only a fragment of its pathway. Arrows are two-way because the pipeline did not curate directions.

1. (S)-3-Hydroxybutanoyl-CoA hydro-lyase, EC 4.2.1.-, 4.2.1.116, 4.2.1.17, 4.2.1.55
   H2O + crotonoyl-CoA(4-) <-> (S)-3-hydroxybutanoyl-CoA(4-)  (intracellular)
   Genes: BN118_0253 or BN118_0354 or BN118_0379 or BN118_0535 or BN118_0972 or BN118_0242

2. (S)-3-Hydroxybutanoyl-CoA:NAD+ oxidoreductase, EC 1.1.1.157, 1.1.1.211, 1.1.1.35
   H(+) + NADH(2-) + acetoacetyl-CoA(4-) <-> (S)-3-hydroxybutanoyl-CoA(4-) + NAD(+)  (intracellular)
   Genes: BN118_0970 or BN118_0972 or BN118_3284 or BN118_0397

3. 4-Trimethylammoniobutanal:NAD+ 1-oxidoreductase, EC 1.2.1.3, 1.2.1.47
   H2O + NAD(+) + 4-trimethylammoniobutanal <-> 2 H(+) + NADH(2-) + 4-(trimethylammonio)butanoate  (intracellular)
   Genes: BN118_0103 or BN118_0437 or BN118_0557

4. Butanoyl-CoA:(acceptor) 2,3-oxidoreductase, EC 1.3.1.44, 1.3.8.1, 1.3.99.2
   H(+) + NADH(2-) + crotonoyl-CoA(4-) <-> butanoyl-CoA + NAD(+)  (intracellular)
   Genes: BN118_0974

5. Acetyl-CoA:acetyl-CoA C-acetyltransferase, EC 2.3.1.16, 2.3.1.9
   CoA + acetoacetyl-CoA(4-) <-> 2 acetyl-CoA(4-)  (intracellular)
   Genes: BN118_0419 or BN118_0973 or BN118_1707 or BN118_2069 or BN118_2190 or BN118_3285 or BN118_3323 or BN118_3437

6. L-2-aminoadipate:2-oxoglutarate aminotransferase, EC 2.6.1.39
   2-oxoglutarate + L-2-aminoadipate <-> 2-oxoadipate(2-) + L-glutamate  (intracellular)
   Genes: BN118_2938

7. 2-Oxoadipate:lipoamde 2-oxidoreductase(decarboxylating and acceptor-succinylating), EC 1.2.4.2
   2 H(+) + 2-oxoadipate(2-) + Enzyme N6-(lipoyl)lysine <-> CO(2) + [Dihydrolipoyllysine-residue succinyltransferase] S-glutaryldihydrolipoyllysine  (intracellular)
   Genes: BN118_1555

8. Glutaryl-CoA:dihydrolipoamide S-succinyltransferase, EC 2.3.1.61
   dihydrolipoylprotein + glutaryl-CoA(5-) <-> CoA + [Dihydrolipoyllysine-residue succinyltransferase] S-glutaryldihydrolipoyllysine  (intracellular)
   Genes: BN118_1556

9. Glutaryl-CoA:(acceptor) 2,3-oxidoreductase (decarboxylating), EC 1.3.8.6, 1.3.99.7
   CO(2) + crotonoyl-CoA(4-) + a reduced electron-transfer flavoprotein <-> Electron-transferring flavoprotein + glutaryl-CoA(5-)  (intracellular)
   Genes: BN118_1911

10. D-Lysine:2-oxocarboxylate aminotransferase, EC 2.6.1.21
   a 2-oxocarboxylate + D-lysinium(1+) <-> a D-amino acid + 6-amino-2-oxohexanoic acid zwitterion  (intracellular)
   Genes: BN118_0175 or BN118_0315

11. L-lysine,NADPH:oxygen oxidoreductase (6-hydroxylating), EC 1.14.13.59
   H2O + N(6)-hydroxy-L-lysine zwitterion + NADP(+) <-> dioxygen + NADPH + L-lysinium(1+)  (intracellular)
   Genes: BN118_2542

Genes: BN118_0970, BN118_0972, BN118_3284, BN118_0397, BN118_0253, BN118_0354, BN118_0379, BN118_0535, BN118_0242, BN118_0419, BN118_0973, BN118_1707, BN118_2069, BN118_2190, BN118_3285, BN118_3323, BN118_3437, BN118_2938, BN118_0175, BN118_0315, BN118_1555, BN118_1911, BN118_2542, BN118_0103, BN118_0437, BN118_0557, BN118_1556, BN118_0974

Subsystem: Lysine degradation